Glycine, serine and threonine metabolism in Campylobacter coli
Subsystem of 195.3313 (emmamglass/PATHGENN), a genome-scale metabolic model of Campylobacter coli. It holds 17 reactions and 21 genes.
The model file names no subsystems; reactions are grouped by the subsystem or pathway that their identifiers have in BiGG, VMH, KEGG or MetaCyc, so a group may be only a fragment of its pathway.
Identifiers like ccc:G157_07710 are KEGG genes, often of other species, which seem to stand in for this genome's matching genes.

- NAD + L-Homoserine <=> NADH + L-Aspartate4-semialdehyde + H+ in the cytosol. Homoserine Dehydrogenase (EC 1.1.1.3), encoded by ccc:G157_07710.
- NADP + L-Homoserine <=> NADPH + H+ + L-Aspartate4-semialdehyde in the cytosol. Homoserine Dehydrogenase (EC 1.1.1.3), encoded by ccc:G157_07710.
- NADPH + H+ + 4-Phospho-L-aspartate <=> NADP + Phosphate + L-Aspartate4-semialdehyde in the cytosol. Aspartate-Semialdehyde Dehydrogenase (EC 1.2.1.11), encoded by kci:CKCE_0405 or ccq:N149_0958.
- ATP + L-Aspartate <=> 4-Phospho-L-aspartate + ADP in the cytosol. Aspartate Kinase (EC 2.7.2.4), encoded by ccc:G157_02460.
- phosphoserine + 2-Oxoglutarate <=> 3-Phosphonooxypyruvate + L-Glutamate in the cytosol. 3Php Transaminase (EC 2.6.1.52), encoded by ccq:N149_0325.
- 3-Phosphoglycerate + NAD <=> NADH + H+ + 3-Phosphonooxypyruvate in the cytosol. Phosphoglycerate Dehydrogenase (EC 1.1.1.95), encoded by lst:LSS_19383 or ccq:N149_0866 or ccoo:ATE51_00716.
- H2O + phosphoserine => Phosphate + L-Serine in the cytosol. L-O-Phosphoserine phosphohydrolase (EC 3.1.3.3), encoded by ccc:G157_07290.
- L-Serine + Tetrahydrofolate <=> 5-10-Methylenetetrahydrofolate + H2O + Glycine in the cytosol. 5,10-Methylenetetrahydrofolate:glycine hydroxymethyltransferase (EC 2.1.2.1), encoded by ccf:YSQ_07875.
- L-Serine => NH3 + Pyruvate in the cytosol. L-Serine Ammonia-Lyase (EC 4.2.1.13, 4.3.1.17, 4.3.1.19), encoded by ccc:G157_00685 or ccc:G157_04770 or cha:CHAB381_1373.
- L-Serine + CDP-diacylglycerol <=> CMP + H+ + ps_BS in the cytosol. Cdp-Diacylglycerol:L-Serine 3-Phosphatidyltransferase (EC 2.7.8.8), encoded by ccc:G157_03355.
- L-Serine + Indoleglycerol phosphate <=> H2O + L-Tryptophan + Glyceraldehyde3-phosphate in the cytosol. Tryptophan Synthase (EC 4.2.1.20), encoded by ccq:N149_0346 or ccc:G157_06890.
- Creatine + H2O => Urea + Sarcosine in the cytosol. Creatine amidinohydrolase (EC 3.5.3.3), encoded by tpro:Ga0080559_TMP2015.
- H2O + O2 + Sarcosine => Formaldehyde + H2O2 + Glycine in the cytosol. SARCOX-RXN (EC 1.5.3.1), encoded by aswu:HUW51_15665.
- ATP + L-Homoserine => O-Phospho-L-homoserine + ADP + H+ in the cytosol. ATP:L-homoserine O-phosphotransferase (EC 2.7.1.39), encoded by ccc:G157_08015.
- H2O + O-Phospho-L-homoserine => L-Threonine + Phosphate in the cytosol. O-Phospho-L-homoserine phospho-lyase (adding water) (EC 4.2.3.1, 4.2.99.2), encoded by cjer:H730_04960.
- L-Threonine => NH3 + 2-Oxobutyrate in the cytosol. L-serine dehydratase (EC 4.3.1.19), encoded by ccc:G157_04770 or cha:CHAB381_1373.
- NAD + Glycerate <=> Hydroxypyruvate + NADH + H+ in the cytosol. D-Glycerate Dehydrogenase (EC 1.1.1.26, 1.1.1.29, 1.1.1.81), encoded by ccc:G157_06775.

Genes: ccc:G157_07710, ccc:G157_02460, ccf:YSQ_07875, ccq:N149_0325, ccc:G157_07290, kci:CKCE_0405, ccq:N149_0958, lst:LSS_19383, ccq:N149_0866, ccoo:ATE51_00716, tpro:Ga0080559_TMP2015, aswu:HUW51_15665, ccc:G157_00685, ccc:G157_04770, cha:CHAB381_1373, ccc:G157_08015, ccc:G157_03355, cjer:H730_04960, ccc:G157_06775, ccq:N149_0346, ccc:G157_06890